AGORA2 Lactobacillus crispatus MV 3A US: Sphingolipid metabolism
Organism: Lactobacillus crispatus MV 3A US
6 reactions and 7 genes.
Reactions are grouped by the subsystem they have in other AGORA2 strains.

reaction | equation | compartment | EC | gene rule | PMID
AGAGGCERH: N-Acetyl-D-galactosaminyl-(N-acetylneuraminyl)-D-galactosyl-D-glucosylceramide Hydrolase | N-Acetyl-D-galactosaminyl-1,4-beta-N-acetylneuraminyl-2,3-alpha-D- galactosyl-1,4-beta-D-glucosylceramide + H2O ⇌ N-acetylneuraminate + GA2 | cytoplasm | - | HMPREF0508_RS01145 | -
DGALGCH: (N-Acetylneuraminyl)-D-galactosyl-D-glucosylceramide hydrolase | beta-D-Galactosyl-1,4-beta-D-glucosylceramide + N-acetylneuraminate ⇌ alpha-N-acetylneuraminosyl-(2->3)-beta-D-galactosyl-(1->4)-beta-D-glucosylceramide(1-) + H2O | cytoplasm | - | HMPREF0508_RS01145 | -
BGBGCGH: beta-D-Galactosyl-1,4-beta-D-glucosylceramide galactohydrolase | beta-D-Galactosyl-1,4-beta-D-glucosylceramide + H2O ⇌ D-Galactose + D-glucosyl-N-acylsphingosine | cytoplasm | - | WP_005719549.1 or WP_005719548.1 or WP_005721948.1 or HMPREF0508_RS05240 | -
BGSLGCGH: beta-D-Galactosyl-1,4-beta-D-glucosylceramide galactohydrolase | beta-D-Galactosyl-1,4-beta-D-glucosylceramide + H2O ⇌ beta D-Galactose + D-glucosyl-N-acylsphingosine | cytoplasm | - | HMPREF0508_RS05240 or WP_005719548.1 or WP_005721948.1 or WP_005719549.1 | -
HMR_0795: Sphingomyelin Phosphodiesterase | H2O + sphingomyelin betaine → choline phosphate(1-) + N-acylsphingosine + H+ | cytoplasm | 3.1.4.12 | HMPREF0508_RS03230 or WP_005724201.1 | -
NEU21: Sialidase, Cytosol (Neu2) | N-acetylneuraminosyl-D-galactosyl-N-acetyl-D-galactosaminyl-(N-acetylneuraminosyl)-D-galactosyl-D-glucosylceramide dianion + H2O → N-acetylneuraminate + ganglioside GM1 | cytoplasm | - | HMPREF0508_RS01145 | -